EMBL GEMs Prevotella albensis DSM 11370 JCM 12258: Purine and Pyrimidine Biosynthesis
Organism: Prevotella albensis DSM 11370 JCM 12258
22 reactions and 23 genes.
The model file names no subsystems; reactions are grouped by the subsystem or pathway that their identifiers have in BiGG, VMH, KEGG or MetaCyc, so a group may be only a fragment of its pathway.

- L-Aspartate + GTP + IMP -> N6-(1,2-Dicarboxyethyl)-AMP + GDP + 2 H+ + Phosphate in the cytosol. Adenylosuccinate synthase (EC 6.3.4.4), encoded by WP_024990388.1.
- N6-(1,2-Dicarboxyethyl)-AMP <-> AMP + Fumarate in the cytosol. Adenylsuccinate lyase (EC 4.3.2.2), encoded by WP_024990344.1.
- (S)-2-[5-Amino-1-(5-phospho-D-ribosyl)imidazole-4-carboxamido]succinate <-> 5-Amino-1-(5-Phospho-D-ribosyl)imidazole-4-carboxamide + Fumarate in the cytosol. Adenylosuccinate lyase (EC 4.3.2.2), encoded by WP_024990344.1.
- 10-Formyltetrahydrofolate + 5-Amino-1-(5-Phospho-D-ribosyl)imidazole-4-carboxamide <-> 5-Formamido-1-(5-phospho-D-ribosyl)imidazole-4-carboxamide + 5,6,7,8-Tetrahydrofolate in the cytosol. Phosphoribosylaminoimidazolecarboxamide formyltransferase (EC 2.1.2.3), encoded by WP_027452431.1 or WP_027452434.1.
- H2O + IMP <-> 5-Formamido-1-(5-phospho-D-ribosyl)imidazole-4-carboxamide in the cytosol. IMP cyclohydrolase (EC 3.5.4.10), encoded by WP_027452431.1 or WP_027452434.1.
- 10-Formyltetrahydrofolate + N1-(5-Phospho-D-ribosyl)glycinamide <-> N2-Formyl-N1-(5-phospho-D-ribosyl)glycinamide + H+ + 5,6,7,8-Tetrahydrofolate in the cytosol. Phosphoribosylglycinamide formyltransferase (EC 2.1.2.2), encoded by WP_027452535.1.
- ATP + N2-Formyl-N1-(5-phospho-D-ribosyl)glycinamide + L-Glutamine + H2O -> ADP + 2-(Formamido)-N1-(5-phospho-D-ribosyl)acetamidine + L-Glutamate + H+ + Phosphate in the cytosol. Phosphoribosylformylglycinamidine synthase (EC 6.3.5.3), encoded by WP_024990539.1.
- ATP + 2-(Formamido)-N1-(5-phospho-D-ribosyl)acetamidine -> ADP + 5-amino-1-(5-phospho-D-ribosyl)imidazole + 2 H+ + Phosphate in the cytosol. Phosphoribosylaminoimidazole synthase (EC 6.3.3.1), encoded by WP_027452695.1.
- L-Aspartate + Carbamoyl phosphate -> N-Carbamoyl-L-aspartate + H+ + Phosphate in the cytosol. Aspartate carbamoyltransferase (EC 2.1.3.2), encoded by WP_024990057.1 or WP_024990081.1 or (WP_024990056.1 and WP_024990057.1).
- (S)-Dihydroorotate + H2O <-> N-Carbamoyl-L-aspartate + H+ in the cytosol. Dihydroorotase (EC 3.5.2.3), encoded by WP_024989114.1 or WP_024990081.1.
- ATP + L-Glutamine + H2O + UTP -> ADP + CTP + L-Glutamate + 2 H+ + Phosphate in the cytosol. CTP synthase (glutamine) (EC 6.3.4.2), encoded by WP_024990525.1.
- (S)-Dihydroorotate + Menaquinone 8 -> Menaquinol 8 + Orotate in the cytosol. Dihydroorotic acid (menaquinone-8), encoded by WP_024989185.1 and WP_027452253.1.
- Orotidine 5'-phosphate + Diphosphate <-> Orotate + 5-Phospho-alpha-D-ribose 1-diphosphate in the cytosol. Orotate phosphoribosyltransferase (EC 2.4.2.10), encoded by WP_024989467.1.
- L-Glutamine + H2O + 5-Phospho-alpha-D-ribose 1-diphosphate -> L-Glutamate + Diphosphate + 5-Phospho-beta-D-ribosylamine in the cytosol. Glutamine phosphoribosyldiphosphate amidotransferase (EC 2.4.2.14), encoded by WP_024989312.1 or WP_024990080.1.
- ATP + Glycine + 5-Phospho-beta-D-ribosylamine <-> ADP + N1-(5-Phospho-D-ribosyl)glycinamide + H+ + Phosphate in the cytosol. Phosphoribosylglycinamide synthase (EC 6.3.4.13), encoded by WP_024990402.1.
- ATP + Formate + N1-(5-Phospho-D-ribosyl)glycinamide -> ADP + N2-Formyl-N1-(5-phospho-D-ribosyl)glycinamide + H+ + Phosphate in the cytosol. GAR transformylase-T (EC 2.1.2.-), encoded by WP_027452535.1.
- H2O + IMP + NAD+ -> H+ + NADH + Xanthosine 5'-phosphate in the cytosol. IMP dehydrogenase (EC 1.1.1.205), encoded by WP_024990349.1.
- ATP + Ammonium + Xanthosine 5'-phosphate -> AMP + GMP + 2 H+ + Diphosphate in the cytosol. GMP synthase (EC 6.3.5.2), encoded by WP_024989989.1.
- DATP + GMP <-> DADP + GDP in the cytosol. Guanylate kinase  GMPdATP (EC 2.7.4.8), encoded by WP_024990215.1.
- ATP + L-Glutamine + H2O + Xanthosine 5'-phosphate -> AMP + L-Glutamate + GMP + 2 H+ + Diphosphate in the cytosol. GMP synthase (EC 6.3.5.2), encoded by WP_024989989.1.
- H+ + Orotidine 5'-phosphate -> CO2 + UMP in the cytosol. Orotidine-5'-phosphate decarboxylase (EC 4.1.1.23), encoded by WP_024990048.1.
- 5-amino-1-(5-phospho-D-ribosyl)imidazole-4-carboxylate + L-Aspartate + ATP -> (S)-2-[5-Amino-1-(5-phospho-D-ribosyl)imidazole-4-carboxamido]succinate + ADP + H+ + Phosphate in the cytosol. Phosphoribosylaminoimidazolesuccinocarboxamide synthase (EC 6.3.2.6), encoded by WP_024990052.1.